One subsystem of 142 (SBRG/bigg_models), a genome-scale metabolic model of an organism or community that the file does not name: 7 reactions and 1 gene.

- H+ [periplasm] + S-Methyl-L-methionine [periplasm] -> H+ [cytosol] + S-Methyl-L-methionine [cytosol]. S-methylmethionine permease (periplasm), no gene assigned.
- H+ [periplasm] + 5-Dehydro-D-gluconate [periplasm] <-> H+ [cytosol] + 5-Dehydro-D-gluconate [cytosol]. 5-Dehydro-D-gluconate transport via proton symport, reversible (periplasm), no gene assigned.
- H+ [periplasm] + L-Idonate [periplasm] <-> L-Idonate [cytosol] + H+ [cytosol]. L-idonate transport via proton symport, reversible (periplasm) (EC 3.6.3), no gene assigned.
- Xanthosine [periplasm] + H+ [periplasm] <-> H+ [cytosol] + Xanthosine [cytosol]. Xanthosine transport via proton symport (periplasm), no gene assigned.
- H+ [periplasm] + Uridine [periplasm] <-> Uridine [cytosol] + H+ [cytosol]. URIt2rpp, no gene assigned.
- H+ [cytosol] + Indole [cytosol] -> Indole [periplasm] + H+ [periplasm]. Indole transport via proton symport, irreversible (periplasm), encoded by EcolC_3153.
- H+ [periplasm] + Cytidine [periplasm] <-> H+ [cytosol] + Cytidine [cytosol]. CYTDt2rpp, no gene assigned.

Subsystem: Inner Membrane